bin6.mdl (vicru93/Community-scale-metabolic-modelling-in-AD): Nitrogen metabolism
Organism: an organism or community that the file does not name
8 reactions and 14 genes.
The model file names no subsystems; reactions are grouped by the subsystem or pathway that their identifiers have in BiGG, VMH, KEGG or MetaCyc, so a group may be only a fragment of its pathway.

- 3 NADH + 5 H+ + Nitrite -> 2 H2O + 3 NAD + NH3 in the cytosol. ammonium-hydroxide:NADP+ oxidoreductase (EC 1.7.1.4, 1.6.6.-, 1.7.1.15), encoded by bin6.fa_assembly.RAST.CDS.1988 and bin6.fa_assembly.RAST.CDS.1988_mRNA.
- H+ + H2CO3 <-> H2O + CO2 in the cytosol. carbonate hydro-lyase (carbon-dioxide-forming) (EC 4.2.1.1), encoded by bin6.fa_assembly.RAST.CDS.820_mRNA and bin6.fa_assembly.RAST.CDS.820 and bin6.fa_assembly.RAST.CDS.441 and bin6.fa_assembly.RAST.CDS.441_mRNA.
- H2O + NAD + NH3 <-> NADH + 2 H+ + Hydroxylamine in the cytosol. ammonia:NAD+ oxidoreductase (EC 1.7.99.1, 1.7.1.10), encoded by bin6.fa_assembly.RAST.CDS.144_mRNA and bin6.fa_assembly.RAST.CDS.851 and bin6.fa_assembly.RAST.CDS.851_mRNA and bin6.fa_assembly.RAST.CDS.144 and bin6.fa_assembly.RAST.CDS.525_mRNA and bin6.fa_assembly.RAST.CDS.525.
- H2O + Allantoin <-> Allantoate in the cytosol. Allantoin amidohydrolase (EC 3.5.2.5), encoded by bin6.fa_assembly.RAST.CDS.505_mRNA and bin6.fa_assembly.RAST.CDS.505.
- 3 NADPH + 5 H+ + Nitrite -> 2 H2O + 3 NADP + NH3 in the cytosol. Nitrite reductase (NAD(P)H) (EC 1.7.1.4), encoded by bin6.fa_assembly.RAST.CDS.1988 and bin6.fa_assembly.RAST.CDS.1988_mRNA.
- 2 H+ + Carbamate -> CO2 + NH3 in the cytosol. carbamate hydro-lyase (EC 3.5.1.110, 4.2.1.104), no gene assigned.
- 2 H+ + Nitrite + 3 Ubiquinol-8 -> 2 H2O + NH3 + 3 Ubiquinone-8 in the cytosol. nitrite Reductase (Ubiquinole-8, periplasm), no gene assigned.
- 8 H+ + Nitrite + 6 Cytochrome c2+ -> 2 H2O + NH3 + 6 Cytochrome c3+ in the cytosol. ammonia:ferricytochrome-c oxidoreductase (EC 1.7.2.2), no gene assigned.

Genes: bin6.fa_assembly.RAST.CDS.1988, bin6.fa_assembly.RAST.CDS.1988_mRNA, bin6.fa_assembly.RAST.CDS.820_mRNA, bin6.fa_assembly.RAST.CDS.820, bin6.fa_assembly.RAST.CDS.441, bin6.fa_assembly.RAST.CDS.441_mRNA, bin6.fa_assembly.RAST.CDS.144_mRNA, bin6.fa_assembly.RAST.CDS.851, bin6.fa_assembly.RAST.CDS.851_mRNA, bin6.fa_assembly.RAST.CDS.144, bin6.fa_assembly.RAST.CDS.525_mRNA, bin6.fa_assembly.RAST.CDS.525, bin6.fa_assembly.RAST.CDS.505_mRNA, bin6.fa_assembly.RAST.CDS.505